Fatty acid synthesis in Conexibacter woesei Iso977N
Subsystem of EMBL GEMs Conexibacter woesei Iso977N, a genome-scale metabolic model of Conexibacter woesei Iso977N. It holds 6 reactions and 2 genes.
The model file names no subsystems; reactions are grouped by the subsystem or pathway that their identifiers have in BiGG, VMH, KEGG or MetaCyc, so a group may be only a fragment of its pathway.

reaction | equation | compartment | EC | gene rule | PMID
Fatty acid biosynthesis (n-C14:0) | Dodecanoyl-ACP (n-C12:0ACP) + 3 H+ + Malonyl-[acyl-carrier protein] + 2 Nicotinamide adenine dinucleotide phosphate - reduced → Acyl carrier protein + CO2 + H2O + Myristoyl-ACP (n-C14:0ACP) + 2 Nicotinamide adenine dinucleotide phosphate | cytosol | - | - | -
Fatty acid biosynthesis (n-C14:1) | Dodecanoyl-ACP (n-C12:0ACP) + 2 H+ + Malonyl-[acyl-carrier protein] + Nicotinamide adenine dinucleotide phosphate - reduced → Acyl carrier protein + CO2 + H2O + Nicotinamide adenine dinucleotide phosphate + Cis-tetradec-7-enoyl-[acyl-carrier protein] (n-C14:1) | cytosol | - | - | -
Fatty acid biosynthesis (n-C20:0) | 3 H+ + Malonyl-[acyl-carrier protein] + 2 Nicotinamide adenine dinucleotide phosphate - reduced + Octadecanoyl-ACP (n-C18:0ACP) → Acyl carrier protein + CO2 + H2O + 2 Nicotinamide adenine dinucleotide phosphate + Eicosanoyl-ACP (n-C20:0) | cytosol | - | - | -
B-ketoacyl synthetase (octadecanoate) | Acetyl-CoA + 23 H+ + 8 Malonyl-CoA + 16 Nicotinamide adenine dinucleotide phosphate - reduced → 8 CO2 + 9 Coenzyme A + 7 H2O + 16 Nicotinamide adenine dinucleotide phosphate + Octadecanoate (n-C18:0) | cytosol | 2.3.1.41 | WP_027007707.1 and WP_027007710.1 | -
B-ketoacyl synthetase (n-C18:1) | Acetyl-CoA + 22 H+ + 8 Malonyl-CoA + 15 Nicotinamide adenine dinucleotide phosphate - reduced → 8 CO2 + 9 Coenzyme A + 7 H2O + 15 Nicotinamide adenine dinucleotide phosphate + Octadecenoate (n-C18:1) | cytosol | - | WP_027007707.1 and WP_027007710.1 | -
B-ketoacyl synthetase (n-C16:1) | Acetyl-CoA + 19 H+ + 7 Malonyl-CoA + 13 Nicotinamide adenine dinucleotide phosphate - reduced → 7 CO2 + 8 Coenzyme A + 6 H2O + Hexadecenoate (n-C16:1) + 13 Nicotinamide adenine dinucleotide phosphate | cytosol | - | WP_027007707.1 and WP_027007710.1 | -

Genes: WP_027007707.1, WP_027007710.1